One subsystem of 1262700.0 (lanl/friendlyNets), a genome-scale metabolic model of Anaerotruncus sp. CAG:528: 3 reactions and 3 genes.
The model file names no subsystems; reactions are grouped by the subsystem or pathway that their identifiers have in BiGG, VMH, KEGG or MetaCyc, so a group may be only a fragment of its pathway.

reaction | equation | compartment | EC | gene rule | PMID
UDP-N-acetylmuramate:L-alanine ligase (ADP-forming) | UDP-MurNAc + ATP + L-Alanine -> UDP-N-acetylmuramoyl-L-alanine + ADP + Phosphate + H+ | cytosol | 6.3.2.8 | CDA12525.1 | -
UDP-N-acetylmuramoyl-L-alanine:D-glutamate ligase(ADP-forming) | ATP + D-Glutamate + UDP-N-acetylmuramoyl-L-alanine -> ADP + Phosphate + H+ + UDP-N-acetylmuramoyl-L-alanyl-D-glutamate | cytosol | 6.3.2.9 | CDA12661.1 | -
glutamate racemase | L-Glutamate <-> D-Glutamate | cytosol | 5.1.1.3 | CDA12599.1 | -

Subsystem: D-Glutamine and D-glutamate metabolism